Galactose metabolism in an organism or community that the file does not name
Subsystem of GCF_022132425.1 (pascalaldo/bigg_models_data), a genome-scale metabolic model of an organism or community that the file does not name. It holds 4 reactions and 4 genes.
The model file names no subsystems; reactions are grouped by the subsystem or pathway that their identifiers have in BiGG, VMH, KEGG or MetaCyc, so a group may be only a fragment of its pathway.

1. Galactose-6-phosphate isomerase (GAL6PI)
   D-Galactose 6-phosphate <-> D-Tagatose 6-phosphate  (cytosol)
   Genes: CLOINNGCF_022132425_04040

2. CT6PT
   CTP + D-Tagatose 6-phosphate -> CDP + H+ + D-Tagatose 1,6-biphosphate  (cytosol)
   Genes: CLOINNGCF_022132425_13795

3. UT6PT
   D-Tagatose 6-phosphate + UTP -> H+ + D-Tagatose 1,6-biphosphate + UDP  (cytosol)
   Genes: CLOINNGCF_022132425_13795

4. Aldose 1-epimerase (galactose) (GALM2), EC 5.1.3.3
   Beta D-Galactose -> D-Galactose  (cytosol)
   Genes: CLOINNGCF_022132425_11945 or CLOINNGCF_022132425_19635